Cardiolipin Biosynthesis CL(a-13:0/a-13:0/i-16:0/18:2(9Z,11Z))[rac] (SMP0356336)

Organism: Homo sapiens
Category: Metabolite Pathway / Metabolic

Summary
Cardiolipin (CL) is an important component of the inner mitochondrial membrane where it constitutes about 20% of the total lipid composition. It is essential for the optimal function of numerous enzymes that are involved in mitochondrial energy metabolism (Wikipedia). Cardiolipin biosynthesis occurs mainly in the mitochondria, but there also exists an alternative synthesis route for CDP-diacylglycerol that takes place in the endoplasmic reticulum. This second route may supplement this pathway. All membrane-localized enzymes are coloured dark green in the image. First, dihydroxyacetone phosphate (or glycerone phosphate) from glycolysis is used by the cytosolic enzyme glycerol-3-phosphate dehydrogenase [NAD(+)] to synthesize sn-glycerol 3-phosphate. Second, the mitochondrial outer membrane enzyme glycerol-3-phosphate acyltransferase esterifies an acyl-group to the sn-1 position of sn-glycerol 3-phosphate to form 1-acyl-sn-glycerol 3-phosphate (lysophosphatidic acid or LPA). Third, the enzyme 1-acyl-sn-glycerol-3-phosphate acyltransferase converts LPA into phosphatidic acid (PA or 1,2-diacyl-sn-glycerol 3-phosphate) by esterifying an acyl-group to the sn-2 position of the glycerol backbone. PA is then transferred to the inner mitochondrial membrane to continue cardiolipin synthesis. Fourth, magnesium-dependent phosphatidate cytidylyltransferase catalyzes the conversion of PA into CDP-diacylglycerol. Fifth, CDP-diacylglycerol--glycerol-3-phosphate 3-phosphatidyltransferase synthesizes phosphatidylglycerophosphate (PGP). Sixth, phosphatidylglycerophosphatase and protein-tyrosine phosphatase dephosphorylates PGP to form phosphatidylglycerol (PG). Last, cardiolipin synthase catalyzes the synthesis of cardiolipin by transferring a phosphatidyl group from a second CDP-diacylglycerol to PG. It requires a divalent metal cation cofactor.

Reactions among these elements
1. Dihydroxyacetone phosphate + NADH => Glycerol 3-phosphate + NAD; catalysed by Glycerol-3-phosphate dehydrogenase [NAD(+)], cytoplasmic (GPD1)
2. Anteisotridecanoyl-CoA + Glycerol 3-phosphate => Coenzyme A + LysoPA(a-13:0/0:0); catalysed by Glycerol-3-phosphate acyltransferase (GPAM)
3. LysoPA(a-13:0/0:0) + Anteisotridecanoyl-CoA => PA(a-13:0/a-13:0) + Coenzyme A; catalysed by 1-Acyl-sn-glycerol-3-phosphate acyltransferase epsilon (AGPAT5)
4. Cytidine triphosphate + PA(a-13:0/a-13:0) => Pyrophosphate + CDP-DG(a-13:0/a-13:0); catalysed by Phosphatidate cytidylyltransferase 2 (CDS2)
5. CDP-DG(a-13:0/a-13:0) + Glycerol 3-phosphate => PGP(a-13:0/a-13:0) + Cytidine monophosphate; catalysed by CDP-diacylglycerol--glycerol-3-phosphate 3-phosphatidyltransferase, mitochondrial (PGS1)

Proteins
Glycerol-3-phosphate dehydrogenase [NAD(+)], cytoplasmic (GPD1, P21695); 1-Acyl-sn-glycerol-3-phosphate acyltransferase epsilon (AGPAT5, Q9NUQ2); Phosphatidate cytidylyltransferase 2 (CDS2, O95674); CDP-diacylglycerol--glycerol-3-phosphate 3-phosphatidyltransferase, mitochondrial (PGS1, Q32NB8); Phosphatidylglycerophosphatase and protein-tyrosine phosphatase 1 (PTPMT1, Q8WUK0); Cardiolipin synthase (CRLS1, Q9UJA2); Glycerol-3-phosphate acyltransferase

Genes in the diagram
GPAM

Metabolites
Anteisotridecanoyl-CoA; CDP-DG(a-13:0/a-13:0); CDP-DG(i-16:0/18:2(9Z,11Z)); Coenzyme A; Cytidine monophosphate; Cytidine triphosphate; Dihydroxyacetone phosphate; Glycerol 3-phosphate; Hydrogen Ion; LysoPA(a-13:0/0:0); NAD; NADH; PA(a-13:0/a-13:0); PG(16:0/16:0); PGP(a-13:0/a-13:0); Phosphate; Pyrophosphate; Water

References
PMID 16678169, PMID 21173190, PMID 22409430, PMID 16460752, PMID 24549054, PMID 7772607, PMID 14702039, PMID 17974005